Yoonia_vestfoldensis (zimmermann-kogadeeva-group/Practical_Metabolic_modelling): Heavy Metal Tolerance
Organism: Yoonia vestfoldensis
4 reactions and 1 gene.
The model file names no subsystems; reactions are grouped by the subsystem or pathway that their identifiers have in BiGG, VMH, KEGG or MetaCyc, so a group may be only a fragment of its pathway.

1. Cadmium  Cd2  transport out via proton antiport  cytosolexternal
   Cadmium [cytosol] + H+ [periplasm] → Cadmium [extracellular space] + H+ [cytosol]
   Genes: 314232_SAMN02436109_GCA_000152785_02844

2. Cadmium  Cd2  transport out via proton antiport  periplasmexternal
   Cadmium [periplasm] + H+ [periplasm] → Cadmium [extracellular space] + H+ [cytosol]
   Genes: 314232_SAMN02436109_GCA_000152785_02844

3. Zinc  Zn2  transport out via proton antiport  cytosolexternal
   H+ [periplasm] + Zinc [cytosol] → H+ [cytosol] + Zinc [extracellular space]
   Genes: 314232_SAMN02436109_GCA_000152785_02844

4. Zinc  Zn2  transport out via proton antiport  periplasmexternal
   H+ [periplasm] + Zinc [periplasm] → H+ [cytosol] + Zinc [extracellular space]
   Genes: 314232_SAMN02436109_GCA_000152785_02844